One subsystem of AGORA2 Clostridium botulinum F str 230613, a genome-scale metabolic model of Clostridium botulinum F str 230613, version 2.01: 11 reactions and 17 genes.

1. 4-amino-5-hydroxymethyl-2-methylpyrimidine synthetase
   5-amino-1-(5-phospho-D-ribosyl)imidazole + H2O → 4-Amino-5-hydroxymethyl-2-methylpyrimidine + glycolaldehyde + 0.5 O2 + phosphate  (cytosol)
   Genes: g.3249.peg.2048

2. hydroxymethylpyrimidine kinase (ATP), EC 2.7.1.49
   4-Amino-5-hydroxymethyl-2-methylpyrimidine + ATP → 4-Amino-2-methyl-5-phosphomethylpyrimidine + ADP + H+  (cytosol)
   Genes: 758678.3.peg.489 or 758678.3.peg.823

3. phosphomethylpyrimidine kinase, EC 2.7.4.7
   4-Amino-2-methyl-5-phosphomethylpyrimidine + ATP → 2-Methyl-4-amino-5-hydroxymethylpyrimidine diphosphate + ADP  (cytosol)
   Genes: 758678.3.489_18.peg or 758678.3.823_18.peg

4. thiamine-phosphate diphosphorylase, EC 2.5.1.3
   2-Methyl-4-amino-5-hydroxymethylpyrimidine diphosphate + 4-Methyl-5-(2-phosphoethyl)-thiazole + H+ → Diphosphate + Thiamin monophosphate  (cytosol)
   Genes: 758678.3.peg.487

5. Thiamine-phosphate diphosphorylase
   2-Methyl-4-amino-5-hydroxymethylpyrimidine diphosphate + 4-Methyl-5-[2-(phosphonooxy)ethyl]-1,3-thiazole-2-carboxylate + 2 H+ ⇌ CO2 + Diphosphate + Thiamin monophosphate  (cytosol)
   Genes: 758678.3.487_5.peg

6. 4-amino-2-methyl-5-phosphomethylpyrimidine synthetase
   5-amino-1-(5-phospho-D-ribosyl)imidazole + H2O + NAD+ → 4-Amino-2-methyl-5-phosphomethylpyrimidine + 2 Formate + 3 H+ + NADH  (cytosol)
   Genes: 758678.3.peg.3083

7. 4-amino-2-methyl-5-phosphomethylpyrimidine synthetase
   5-amino-1-(5-phospho-D-ribosyl)imidazole + S-Adenosyl-L-methionine → 4-Amino-2-methyl-5-phosphomethylpyrimidine + carbon monoxide + 5-Deoxyadenosine + Formate + 2 H+ + L-methionine  (cytosol)
   Genes: 758678.3.3083_16.peg

8. thiazole phosphate synthesis
   ATP + L-cysteine + 1-deoxy-D-xylulose 5-phosphate + L-tyrosine → 4-Hydroxy-benzyl alcohol + 4-Methyl-5-(2-phosphoethyl)-thiazole + L-alanine + AMP + CO2 + H2O + H+ + Diphosphate  (cytosol)
   Genes: g.3249.peg.3333 or g.3249.peg.648 or g.3249.peg.3525 or g.3249.peg.1970

9. Thiamin Pyrophosphokinase (Ec 2.7.6.2)
   ATP + Thiamin → AMP + H+ + Thiamine diphosphate  (cytosol)
   Genes: g.3249.peg.1072

10. thiaminase, EC 3.5.99.2
   H2O + Thiamin → 4-Amino-5-hydroxymethyl-2-methylpyrimidine + 4-Methyl-5-(2-hydroxyethyl)-thiazole + H+  (cytosol)
   Genes: g.3249.peg.2673

11. hydroxyethylthiazole kinase, EC 2.7.1.50
   4-Methyl-5-(2-hydroxyethyl)-thiazole + ATP → 4-Methyl-5-(2-phosphoethyl)-thiazole + ADP + H+  (cytosol)
   Genes: g.3249.peg.3204 or g.3249.peg.1055

Subsystem: Thiamine metabolism